iEco1301_UTI89 (laurashub/BMI206IndividualProject): Transport, Inner Membrane (part 1 of 2)
Organism: an organism or community that the file does not name
295 reactions and 211 genes.

1. 1,2 diacylglycerol transport via flipping (periplasm to cytoplasm, n-C12:0) (r_12DGR120TIPP)
   1,2-Diacyl-sn-glycerol (didodecanoyl, n-C12:0) [periplasm] => 1,2-Diacyl-sn-glycerol (didodecanoyl, n-C12:0) [cytosol]
   Genes: NONE

2. 1,2 diacylglycerol transport via flipping (periplasm to cytoplasm, n-C14:0) (r_12DGR140TIPP)
   1,2-Diacyl-sn-glycerol (ditetradecanoyl, n-C14:0) [periplasm] => 1,2-Diacyl-sn-glycerol (ditetradecanoyl, n-C14:0) [cytosol]
   Genes: NONE

3. 1,2 diacylglycerol transport via flipping (periplasm to cytoplasm, n-C14:1) (r_12DGR141TIPP)
   1,2-Diacyl-sn-glycerol (ditetradec-7-enoyl, n-C14:1) [periplasm] => 1,2-Diacyl-sn-glycerol (ditetradec-7-enoyl, n-C14:1) [cytosol]
   Genes: NONE

4. 1,2 diacylglycerol transport via flipping (periplasm to cytoplasm, n-C16:0) (r_12DGR160TIPP)
   1,2-Diacyl-sn-glycerol (dihexadecanoyl, n-C16:0) [periplasm] => 1,2-Diacyl-sn-glycerol (dihexadecanoyl, n-C16:0) [cytosol]
   Genes: NONE

5. 1,2 diacylglycerol transport via flipping (periplasm to cytoplasm, n-C16:1) (r_12DGR161TIPP)
   1,2-Diacyl-sn-glycerol (dihexadec-9-enoyl, n-C16:1) [periplasm] => 1,2-Diacyl-sn-glycerol (dihexadec-9-enoyl, n-C16:1) [cytosol]
   Genes: NONE

6. 1,2 diacylglycerol transport via flipping (periplasm to cytoplasm, n-C18:0) (r_12DGR180TIPP)
   1,2-Diacyl-sn-glycerol (dioctadecanoyl, n-C18:0) [periplasm] => 1,2-Diacyl-sn-glycerol (dioctadecanoyl, n-C18:0) [cytosol]
   Genes: NONE

7. 1,2 diacylglycerol transport via flipping (periplasm to cytoplasm, n-C18:1) (r_12DGR181TIPP)
   1,2-Diacyl-sn-glycerol (dioctadec-11-enoyl, n-C18:1) [periplasm] => 1,2-Diacyl-sn-glycerol (dioctadec-11-enoyl, n-C18:1) [cytosol]
   Genes: NONE

8. (R)-Propane-1,2-diol facilitated transport (periplasm) (r_12PPDRTPP)
   (R)-Propane-1,2-diol [periplasm] <=> (R)-Propane-1,2-diol [cytosol]
   Genes: NONE

9. (S)-Propane-1,2-diol facilitated transport (periplasm) (r_12PPDSTPP)
   (S)-Propane-1,2-diol [periplasm] <=> (S)-Propane-1,2-diol [cytosol]
   Genes: NONE

10. 1,4-alpha-D-glucan transport via ABC system (periplasm) (r_14GLUCANABCPP)
   1,4-alpha-D-glucan [periplasm] + ATP [cytosol] + H2O [cytosol] => 1,4-alpha-D-glucan [cytosol] + ADP [cytosol] + H+ [cytosol] + Phosphate [cytosol]
   Genes: UTI89_C4642 and UTI89_C4643 and UTI89_C4644 and UTI89_C4645

11. 2,3-diaminopropionate transport in via proton symport (r_23DAPPAT2PP)
   2,3-diaminopropionate [periplasm] + H+ [periplasm] => 2,3-diaminopropionate [cytosol] + H+ [cytosol]
   Genes: NONE

12. 2-Acyl-sn-glycero-3-phosphatidate (n-C12:0) transporter via facilitated diffusion (periplasm) (r_2AGPA120TIPP)
   2-dodecanoyl-sn-glycerol 3-phosphate [periplasm] => 2-dodecanoyl-sn-glycerol 3-phosphate [cytosol]
   Genes: UTI89_C3271

13. 2-Acyl-sn-glycero-3-phosphatidate (n-C14:0) transporter via facilitated diffusion (periplasm) (r_2AGPA140TIPP)
   2-tetradecanoyl-sn-glycerol 3-phosphate [periplasm] => 2-tetradecanoyl-sn-glycerol 3-phosphate [cytosol]
   Genes: UTI89_C3271

14. 2-Acyl-sn-glycero-3-phosphatidate (n-C14:1) transporter via facilitated diffusion (periplasm) (r_2AGPA141TIPP)
   2-tetradec-7-enoyl-sn-glycerol 3-phosphate [periplasm] => 2-tetradec-7-enoyl-sn-glycerol 3-phosphate [cytosol]
   Genes: UTI89_C3271

15. 2-Acyl-sn-glycero-3-phosphatidate (n-C16:0) transporter via facilitated diffusion (periplasm) (r_2AGPA160TIPP)
   2-hexadecanoyl-sn-glycerol 3-phosphate [periplasm] => 2-hexadecanoyl-sn-glycerol 3-phosphate [cytosol]
   Genes: UTI89_C3271

16. 2-Acyl-sn-glycero-3-phosphatidate (n-C16:1) transporter via facilitated diffusion (periplasm) (r_2AGPA161TIPP)
   2-hexadec-9-enoyl-sn-glycerol 3-phosphate [periplasm] => 2-hexadec-9-enoyl-sn-glycerol 3-phosphate [cytosol]
   Genes: UTI89_C3271

17. 2-Acyl-sn-glycero-3-phosphatidate (n-C18:0) transporter via facilitated diffusion (periplasm) (r_2AGPA180TIPP)
   2-octadecanoyl-sn-glycerol 3-phosphate [periplasm] => 2-octadecanoyl-sn-glycerol 3-phosphate [cytosol]
   Genes: UTI89_C3271

18. 2-Acyl-sn-glycero-3-phosphatidate (n-C18:1) transporter via facilitated diffusion (periplasm) (r_2AGPA181TIPP)
   2-octadec-11-enoyl-sn-glycerol 3-phosphate [periplasm] => 2-octadec-11-enoyl-sn-glycerol 3-phosphate [cytosol]
   Genes: UTI89_C3271

19. 2-Acyl-sn-glycero-3-phosphoethanolamine (n-C12:0) transporter via facilitated diffusion (periplasm) (r_2AGPE120TIPP)
   2-Acyl-sn-glycero-3-phosphoethanolamine (n-C12:0) [periplasm] => 2-Acyl-sn-glycero-3-phosphoethanolamine (n-C12:0) [cytosol]
   Genes: UTI89_C3271

20. 2-Acyl-sn-glycero-3-phosphoethanolamine (n-C14:0) transporter via facilitated diffusion (periplasm) (r_2AGPE140TIPP)
   2-Acyl-sn-glycero-3-phosphoethanolamine (n-C14:0) [periplasm] => 2-Acyl-sn-glycero-3-phosphoethanolamine (n-C14:0) [cytosol]
   Genes: UTI89_C3271

21. 2-Acyl-sn-glycero-3-phosphoethanolamine (n-C14:1) transporter via facilitated diffusion (periplasm) (r_2AGPE141TIPP)
   2-Acyl-sn-glycero-3-phosphoethanolamine (n-C14:1) [periplasm] => 2-Acyl-sn-glycero-3-phosphoethanolamine (n-C14:1) [cytosol]
   Genes: UTI89_C3271

22. 2-Acyl-sn-glycero-3-phosphoethanolamine (n-C16:0) transporter via facilitated diffusion (periplasm) (r_2AGPE160TIPP)
   2-Acyl-sn-glycero-3-phosphoethanolamine (n-C16:0) [periplasm] => 2-Acyl-sn-glycero-3-phosphoethanolamine (n-C16:0) [cytosol]
   Genes: UTI89_C3271

23. 2-Acyl-sn-glycero-3-phosphoethanolamine (n-C16:1) transporter via facilitated diffusion (periplasm) (r_2AGPE161TIPP)
   2-Acyl-sn-glycero-3-phosphoethanolamine (n-C16:1) [periplasm] => 2-Acyl-sn-glycero-3-phosphoethanolamine (n-C16:1) [cytosol]
   Genes: UTI89_C3271

24. 2-Acyl-sn-glycero-3-phosphoethanolamine (n-C18:0) transporter via facilitated diffusion (periplasm) (r_2AGPE180TIPP)
   2-Acyl-sn-glycero-3-phosphoethanolamine (n-C18:0) [periplasm] => 2-Acyl-sn-glycero-3-phosphoethanolamine (n-C18:0) [cytosol]
   Genes: UTI89_C3271

25. 2-Acyl-sn-glycero-3-phosphoethanolamine (n-C18:1) transporter via facilitated diffusion (periplasm) (r_2AGPE181TIPP)
   2-Acyl-sn-glycero-3-phosphoethanolamine (n-C18:1) [periplasm] => 2-Acyl-sn-glycero-3-phosphoethanolamine (n-C18:1) [cytosol]
   Genes: UTI89_C3271

26. 2-Acyl-sn-glycero-3-phosphoglycerol (n-C12:0) transporter via facilitated diffusion (periplasm) (r_2AGPG120TIPP)
   2-Acyl-sn-glycero-3-phosphoglycerol (n-C12:0) [periplasm] => 2-Acyl-sn-glycero-3-phosphoglycerol (n-C12:0) [cytosol]
   Genes: UTI89_C3271

27. 2-Acyl-sn-glycero-3-phosphoglycerol (n-C14:0) transporter via facilitated diffusion (periplasm) (r_2AGPG140TIPP)
   2-Acyl-sn-glycero-3-phosphoglycerol (n-C14:0) [periplasm] => 2-Acyl-sn-glycero-3-phosphoglycerol (n-C14:0) [cytosol]
   Genes: UTI89_C3271

28. 2-Acyl-sn-glycero-3-phosphoglycerol (n-C14:1) transporter via facilitated diffusion (periplasm) (r_2AGPG141TIPP)
   2-Acyl-sn-glycero-3-phosphoglycerol (n-C14:1) [periplasm] => 2-Acyl-sn-glycero-3-phosphoglycerol (n-C14:1) [cytosol]
   Genes: UTI89_C3271

29. 2-Acyl-sn-glycero-3-phosphoglycerol (n-C16:0) transporter via facilitated diffusion (periplasm) (r_2AGPG160TIPP)
   2-Acyl-sn-glycero-3-phosphoglycerol (n-C16:0) [periplasm] => 2-Acyl-sn-glycero-3-phosphoglycerol (n-C16:0) [cytosol]
   Genes: UTI89_C3271

30. 2-Acyl-sn-glycero-3-phosphoglycerol (n-C16:1) transporter via facilitated diffusion (periplasm) (r_2AGPG161TIPP)
   2-Acyl-sn-glycero-3-phosphoglycerol (n-C16:1) [periplasm] => 2-Acyl-sn-glycero-3-phosphoglycerol (n-C16:1) [cytosol]
   Genes: UTI89_C3271

31. 2-Acyl-sn-glycero-3-phosphoglycerol (n-C18:0) transporter via facilitated diffusion (periplasm) (r_2AGPG180TIPP)
   2-Acyl-sn-glycero-3-phosphoglycerol (n-C18:0) [periplasm] => 2-Acyl-sn-glycero-3-phosphoglycerol (n-C18:0) [cytosol]
   Genes: UTI89_C3271

32. 2-Acyl-sn-glycero-3-phosphoglycerol (n-C18:1) transporter via facilitated diffusion (periplasm) (r_2AGPG181TIPP)
   2-Acyl-sn-glycero-3-phosphoglycerol (n-C18:1) [periplasm] => 2-Acyl-sn-glycero-3-phosphoglycerol (n-C18:1) [cytosol]
   Genes: UTI89_C3271

33. 5-Dehydro-D-gluconate transport via proton symport, reversible (periplasm) (r_5DGLCNT2RPP)
   5-Dehydro-D-gluconate [periplasm] + H+ [periplasm] <=> 5-Dehydro-D-gluconate [cytosol] + H+ [cytosol]
   Genes: UTI89_C4912

34. acetoacetate transport via proton symport  (periplasm) (r_ACACT2PP)
   Acetoacetate [periplasm] + H+ [periplasm] <=> Acetoacetate [cytosol] + H+ [cytosol]
   Genes: UTI89_C2535

35. acetaldehyde reversible transport (periplasm) (r_ACALDTPP)
   Acetaldehyde [periplasm] <=> Acetaldehyde [cytosol]
   Genes: none (spontaneous)

36. N-Acetyl-D-glucosamine transport via PEP:Pyr PTS  (periplasm) (r_ACGAPTSPP)
   N-Acetyl-D-glucosamine [periplasm] + Phosphoenolpyruvate [cytosol] => N-Acetyl-D-glucosamine 6-phosphate [cytosol] + Pyruvate [cytosol]
   Genes: (UTI89_C1237 and UTI89_C2780 and UTI89_C2781 and UTI89_C2782) or (UTI89_C0679 and UTI89_C2780 and UTI89_C2781)

37. pyruvate reversible transport via proton symport (periplasm) (r_PYRT2RPP)
   H+ [periplasm] + Pyruvate [periplasm] <=> H+ [cytosol] + Pyruvate [cytosol]
   Genes: NONE

38. N-acetyl-D-mannosamine transport via PTS  (periplasm) (r_ACMANAPTSPP)
   N-Acetyl-D-mannosamine [periplasm] + Phosphoenolpyruvate [cytosol] => N-Acetyl-D-mannosamine 6-phosphate [cytosol] + Pyruvate [cytosol]
   Genes: UTI89_C2035 and UTI89_C2036 and UTI89_C2037 and UTI89_C2780 and UTI89_C2781

39. N-acetylmuramate transport via PEP:Pyr PTS (periplasm) (r_ACMUMPTSPP)
   N-Acetylmuramate [periplasm] + Phosphoenolpyruvate [cytosol] => N-acetylmuramate 6-phosphate [cytosol] + Pyruvate [cytosol]
   Genes: UTI89_C2780 and UTI89_C2781 and UTI89_C2782 and UTI89_C2794

40. N-acetylneuraminate proton symport (periplasm) (r_ACNAMT2PP)
   N-Acetylneuraminate [periplasm] + H+ [periplasm] => N-Acetylneuraminate [cytosol] + H+ [cytosol]
   Genes: UTI89_C3691

41. O-Acetyl-L-serine export via facilitated transport (r_ACSERTPP)
   O-Acetyl-L-serine [cytosol] => O-Acetyl-L-serine [periplasm]
   Genes: (UTI89_C2945) or (UTI89_C1775)

42. acetate reversible transport via proton symport (periplasm) (r_ACT2RPP)
   Acetate [periplasm] + H+ [periplasm] <=> Acetate [cytosol] + H+ [cytosol]
   Genes: NONE

43. Na+/Acetate symport (periplasm) (r_ACT4PP)
   Acetate [periplasm] + Sodium [periplasm] => Acetate [cytosol] + Sodium [cytosol]
   Genes: UTI89_C4695

44. adenine transport via proton symport (reversible) (periplasm) (r_ADET2RPP)
   Adenine [periplasm] + H+ [periplasm] <=> Adenine [cytosol] + H+ [cytosol]
   Genes: UTI89_C4239

45. adenosine transport in via proton symport (periplasm) (r_ADNT2PP)
   Adenosine [periplasm] + H+ [periplasm] => Adenosine [cytosol] + H+ [cytosol]
   Genes: (UTI89_C3389) or (UTI89_C2764)

46. adenosine transport in via proton symport, reversible (periplasm) (r_ADNT2RPP)
   Adenosine [periplasm] + H+ [periplasm] <=> Adenosine [cytosol] + H+ [cytosol]
   Genes: UTI89_C2771

47. Adenosylcobalamin transport via ABC system (periplasm) (r_ADOCBLABCPP)
   Adenosylcobalamin [periplasm] + ATP [cytosol] + H2O [cytosol] => Adenosylcobalamin [cytosol] + ADP [cytosol] + H+ [cytosol] + Phosphate [cytosol]
   Genes: UTI89_C0174 and UTI89_C1921 and UTI89_C1923

48. 2-oxoglutarate reversible transport via symport (periplasm) (r_AKGT2RPP)
   2-Oxoglutarate [periplasm] + H+ [periplasm] <=> 2-Oxoglutarate [cytosol] + H+ [cytosol]
   Genes: UTI89_C2957

49. L-alanine transport via ABC system (periplasm) (r_ALAABCPP)
   L-Alanine [periplasm] + ATP [cytosol] + H2O [cytosol] => ADP [cytosol] + L-Alanine [cytosol] + H+ [cytosol] + Phosphate [cytosol]
   Genes: UTI89_C3997 and UTI89_C3998 and UTI89_C3999 and UTI89_C4000 and UTI89_C4003

50. L-alanine transport in via proton symport (periplasm) (r_ALAT2PP)
   L-Alanine [periplasm] + H+ [periplasm] => L-Alanine [cytosol] + H+ [cytosol]
   Genes: UTI89_C4858

51. L-alanine transport in via sodium symport (periplasm) (r_ALAT4PP)
   L-Alanine [periplasm] + Sodium [periplasm] => L-Alanine [cytosol] + Sodium [cytosol]
   Genes: UTI89_C0008

52. D-allose transport via ABC system (periplasm) (r_ALLABCPP)
   D-Allose [periplasm] + ATP [cytosol] + H2O [cytosol] => ADP [cytosol] + D-Allose [cytosol] + H+ [cytosol] + Phosphate [cytosol]
   Genes: UTI89_C4720 and UTI89_C4721 and spontaneous

53. allantoin transport in via proton symport (periplasm) (r_ALLTNT2RPP)
   Allantoin [periplasm] + H+ [periplasm] <=> Allantoin [cytosol] + H+ [cytosol]
   Genes: UTI89_C0541

54. aerobactin transport via ABC system (periplasm) (r_ARBTNABCPP)
   Aerobactin [periplasm] + ATP [cytosol] + H2O [cytosol] => ADP [cytosol] + Aerobactin [cytosol] + H+ [cytosol] + Phosphate [cytosol]
   Genes: UTI89_C0167 and UTI89_C0168 and UTI89_C0169

55. L-ascorbate transport via PEP:Pyr PTS (periplasm) (r_ASCBPTSPP)
   L-Ascorbate [periplasm] + Phosphoenolpyruvate [cytosol] => L-ascorbate-6-phosphate [cytosol] + Pyruvate [cytosol]
   Genes: UTI89_C2780 and UTI89_C2781 and UTI89_C4832 and UTI89_C4833 and UTI89_C4834

56. L-asparagine transport via ABC system (periplasm) (r_ASNABCPP)
   L-Asparagine [periplasm] + ATP [cytosol] + H2O [cytosol] => ADP [cytosol] + L-Asparagine [cytosol] + H+ [cytosol] + Phosphate [cytosol]
   Genes: NONE

57. L-asparagine reversible transport via proton symport (periplasm) (r_ASNT2RPP)
   L-Asparagine [periplasm] + H+ [periplasm] <=> L-Asparagine [cytosol] + H+ [cytosol]
   Genes: UTI89_C1688

58. L-aspartate transport via ABC system (periplasm) (r_ASPABCPP)
   L-Aspartate [periplasm] + ATP [cytosol] + H2O [cytosol] => ADP [cytosol] + L-Aspartate [cytosol] + H+ [cytosol] + Phosphate [cytosol]
   Genes: UTI89_C0653 and UTI89_C0654 and UTI89_C0655 and UTI89_C0656

59. L-aspartate transport in via proton symport (periplasm) (r_ASPT2PP)
   L-Aspartate [periplasm] + H+ [periplasm] => L-Aspartate [cytosol] + H+ [cytosol]
   Genes: UTI89_C4705

60. Aspartate transport via proton symport (2 H) (periplasm) (r_ASPT2_2PP)
   L-Aspartate [periplasm] + 2 H+ [periplasm] => L-Aspartate [cytosol] + 2 H+ [cytosol]
   Genes: UTI89_C4102

61. L-asparate transport via proton symport (3 H) (periplasm) (r_ASPT2_3PP)
   L-Aspartate [periplasm] + 3 H+ [periplasm] => L-Aspartate [cytosol] + 3 H+ [cytosol]
   Genes: (UTI89_C4775) or (UTI89_C4757)

62. beta-alanine transport in via proton symport (periplasm) (r_BALAT2PP)
   beta-Alanine [periplasm] + H+ [periplasm] => beta-Alanine [cytosol] + H+ [cytosol]
   Genes: UTI89_C4858

63. butanesulfonate transport via ABC system (periplasm) (r_BUTSO3ABCPP)
   ATP [cytosol] + butanesulfonate [periplasm] + H2O [cytosol] => ADP [cytosol] + butanesulfonate [cytosol] + H+ [cytosol] + Phosphate [cytosol]
   Genes: (UTI89_C1012 and UTI89_C1013 and UTI89_C1015) or (UTI89_C0386 and UTI89_C0387 and UTI89_C0388)

64. Butyrate transport via proton symport, reversible (periplasm) (r_BUTT2RPP)
   Butyrate (n-C4:0) [periplasm] + H+ [periplasm] <=> Butyrate (n-C4:0) [cytosol] + H+ [cytosol]
   Genes: UTI89_C2535

65. Cobinamide transport via ABC system (uptake, periplasm) (r_CBIUABCPP)
   ATP [cytosol] + Cobinamide [periplasm] + H2O [cytosol] => ADP [cytosol] + Cobinamide [cytosol] + H+ [cytosol] + Phosphate [cytosol]
   Genes: UTI89_C0174 and UTI89_C1921 and UTI89_C1923

66. Cob(1)alamin transport via ABC system (periplasm) (r_CBL1ABCPP)
   ATP [cytosol] + Cob(I)alamin [periplasm] + H2O [cytosol] => ADP [cytosol] + Cob(I)alamin [cytosol] + H+ [cytosol] + Phosphate [cytosol]
   Genes: UTI89_C0174 and UTI89_C1921 and UTI89_C1923

67. L-Cysteinylglycine (Cys-Gly) transport via ABC system (periplasm) (r_CGLYABCPP)
   ATP [cytosol] + Cys-Gly [periplasm] + H2O [cytosol] => ADP [cytosol] + Cys-Gly [cytosol] + H+ [cytosol] + Phosphate [cytosol]
   Genes: UTI89_C4118 and UTI89_C4119 and UTI89_C4120 and UTI89_C4121 and UTI89_C4123

68. choline transport via ABC system (periplasm) (r_CHLABCPP)
   ATP [cytosol] + Choline [periplasm] + H2O [cytosol] => ADP [cytosol] + Choline [cytosol] + H+ [cytosol] + Phosphate [cytosol]
   Genes: UTI89_C2430 and UTI89_C2432 and UTI89_C2433 and UTI89_C2434

69. choline transport via proton symport (periplasm) (r_CHLT2PP)
   Choline [periplasm] + H+ [periplasm] => Choline [cytosol] + H+ [cytosol]
   Genes: UTI89_C0345

70. CO2 transporter via diffusion (periplasm) (r_CO2TPP)
   CO2 [periplasm] <=> CO2 [cytosol]
   Genes: none (spontaneous)

71. coprogen transport via ABC system (periplasm) (r_CPGNABCPP)
   ATP [cytosol] + coprogen [periplasm] + H2O [cytosol] => ADP [cytosol] + coprogen [cytosol] + H+ [cytosol] + Phosphate [cytosol]
   Genes: UTI89_C0167 and UTI89_C0168 and UTI89_C0169

72. L-carnitine transport via ABC system (periplasm) (r_CRNABCPP)
   ATP [cytosol] + L-Carnitine [periplasm] + H2O [cytosol] => ADP [cytosol] + L-Carnitine [cytosol] + H+ [cytosol] + Phosphate [cytosol]
   Genes: UTI89_C3074 and UTI89_C3075 and UTI89_C3076

73. L-carnitine outward transport (H+ antiport) (r_CRNT2RPP)
   L-Carnitine [periplasm] + H+ [periplasm] <=> L-Carnitine [cytosol] + H+ [cytosol]
   Genes: UTI89_C4746

74. Carnitine/butyrobetaine antiporter (periplasm) (r_CRNT7PP)
   L-Carnitine [periplasm] + gamma-butyrobetaine [cytosol] => L-Carnitine [cytosol] + gamma-butyrobetaine [periplasm]
   Genes: UTI89_C0046

75. cytosine transport in via proton symport (periplasm) (r_CSNT2PP)
   Cytosine [periplasm] + H+ [periplasm] => Cytosine [cytosol] + H+ [cytosol]
   Genes: UTI89_C0369

76. crotonobetaine transport via ABC system (periplasm) (r_CTBTABCPP)
   ATP [cytosol] + crotonobetaine [periplasm] + H2O [cytosol] => ADP [cytosol] + crotonobetaine [cytosol] + H+ [cytosol] + Phosphate [cytosol]
   Genes: UTI89_C3074 and UTI89_C3075 and UTI89_C3076

77. cronobetaine outward transport (H+ antiport) (r_CTBTT2RPP)
   crotonobetaine [periplasm] + H+ [periplasm] <=> crotonobetaine [cytosol] + H+ [cytosol]
   Genes: UTI89_C4746

78. D-cysteine uptake via ABC system (periplasm) (r_CYSDABCPP)
   ATP [cytosol] + D-Cysteine [periplasm] + H2O [cytosol] => ADP [cytosol] + D-Cysteine [cytosol] + H+ [cytosol] + Phosphate [cytosol]
   Genes: NONE

79. cytidine transport in via proton symport (periplasm) (r_CYTDT2PP)
   Cytidine [periplasm] + H+ [periplasm] => Cytidine [cytosol] + H+ [cytosol]
   Genes: (UTI89_C2764) or (UTI89_C3389)

80. cytidine transport in via proton symport, reversible (periplasm) (r_CYTDT2RPP)
   Cytidine [periplasm] + H+ [periplasm] <=> Cytidine [cytosol] + H+ [cytosol]
   Genes: UTI89_C2771

81. deoxyadenosine transport in via proton symport (periplasm) (r_DADNT2PP)
   Deoxyadenosine [periplasm] + H+ [periplasm] => Deoxyadenosine [cytosol] + H+ [cytosol]
   Genes: (UTI89_C2764) or (UTI89_C3389)

82. D-alanine transport in via proton symport (periplasm) (r_DALAT2PP)
   D-Alanine [periplasm] + H+ [periplasm] => D-Alanine [cytosol] + H+ [cytosol]
   Genes: UTI89_C4858

83. M-diaminopimelic acid ABC transport (periplasm) (r_DAPABCPP)
   meso-2,6-Diaminoheptanedioate [periplasm] + ATP [cytosol] + H2O [cytosol] => meso-2,6-Diaminoheptanedioate [cytosol] + ADP [cytosol] + H+ [cytosol] + Phosphate [cytosol]
   Genes: NONE

84. deoxycytidine transport in via proton symport (periplasm) (r_DCYTT2PP)
   Deoxycytidine [periplasm] + H+ [periplasm] => Deoxycytidine [cytosol] + H+ [cytosol]
   Genes: (UTI89_C2764) or (UTI89_C3389)

85. 2-dehydro-3-deoxy-D-gluconate transport via proton symport, reversible (periplasm) (r_DDGLCNT2RPP)
   2-Dehydro-3-deoxy-D-gluconate [periplasm] + H+ [periplasm] <=> 2-Dehydro-3-deoxy-D-gluconate [cytosol] + H+ [cytosol]
   Genes: UTI89_C4533

86. deoxyguanosine transport in via proton symport (periplasm) (r_DGSNT2PP)
   Deoxyguanosine [periplasm] + H+ [periplasm] => Deoxyguanosine [cytosol] + H+ [cytosol]
   Genes: UTI89_C3389

87. Dihydroxyacetone transport via facilitated diffusion (periplasm) (r_DHATPP)
   Dihydroxyacetone [periplasm] <=> Dihydroxyacetone [cytosol]
   Genes: NONE

88. deoxyinosine transport in via proton symport (periplasm) (r_DINST2PP)
   Deoxyinosine [periplasm] + H+ [periplasm] => Deoxyinosine [cytosol] + H+ [cytosol]
   Genes: UTI89_C3389

89. D-serine transport in via proton symport (periplasm) (r_DSERT2PP)
   H+ [periplasm] + D-Serine [periplasm] => H+ [cytosol] + D-Serine [cytosol]
   Genes: UTI89_C4858

90. deoxyuridine transport in via proton symport (periplasm) (r_DURIT2PP)
   Deoxyuridine [periplasm] + H+ [periplasm] => Deoxyuridine [cytosol] + H+ [cytosol]
   Genes: (UTI89_C2764) or (UTI89_C3389)

91. D-lactate transport via proton symport (periplasm) (r_D_LACT2PP)
   H+ [periplasm] + D-Lactate [periplasm] <=> H+ [cytosol] + D-Lactate [cytosol]
   Genes: NONE

92. ethanolamine transport in via proton symport (r_ETHAT2PP)
   Ethanolamine [periplasm] + H+ [periplasm] => Ethanolamine [cytosol] + H+ [cytosol]
   Genes: NONE

93. ethanesulfonate transport via ABC system (periplasm) (r_ETHSO3ABCPP)
   ATP [cytosol] + ethanesulfonate [periplasm] + H2O [cytosol] => ADP [cytosol] + ethanesulfonate [cytosol] + H+ [cytosol] + Phosphate [cytosol]
   Genes: UTI89_C1012 and UTI89_C1013 and UTI89_C1015

94. ethanol reversible transport via proton symport (periplasm) (r_ETOHT2RPP)
   Ethanol [periplasm] + H+ [periplasm] <=> Ethanol [cytosol] + H+ [cytosol]
   Genes: NONE

95. Fructose-6-phosphate transport via phosphate antiport (periplasm) (r_F6PT6_2PP)
   D-Fructose 6-phosphate [periplasm] + 2 Phosphate [cytosol] => D-Fructose 6-phosphate [cytosol] + 2 Phosphate [periplasm]
   Genes: UTI89_C4262

96. formaldehyde transport via diffusion (periplasm) (r_FALDTPP)
   Formaldehyde [periplasm] <=> Formaldehyde [cytosol]
   Genes: none (spontaneous)

97. enterochelin transport (secretion) (r_FEENTERTPP)
   Enterochelin [cytosol] + H+ [periplasm] => Enterochelin [periplasm] + H+ [cytosol]
   Genes: UTI89_C0597

98. Fructose transport via PEP:Pyr PTS (f6p generating) (periplasm) (r_FRUPTS2PP)
   D-Fructose [periplasm] + Phosphoenolpyruvate [cytosol] => D-Fructose 6-phosphate [cytosol] + Pyruvate [cytosol]
   Genes: UTI89_C2035 and UTI89_C2036 and UTI89_C2037 and UTI89_C2780 and UTI89_C2781

99. D-fructose transport via PEP:Pyr PTS (periplasm) (r_FRUPTSPP)
   D-Fructose [periplasm] + Phosphoenolpyruvate [cytosol] => D-Fructose 1-phosphate [cytosol] + Pyruvate [cytosol]
   Genes: UTI89_C2474 and UTI89_C2476 and UTI89_C2780 and UTI89_C2781

100. D-fructuronate transport via proton symport, reversible (periplasm) (r_FRUURT2RPP)
   D-Fructuronate [periplasm] + H+ [periplasm] <=> D-Fructuronate [cytosol] + H+ [cytosol]
   Genes: NONE

101. L-fucose transport via proton symport (periplasm) (r_FUCTPP)
   L-Fucose [periplasm] + H+ [periplasm] <=> L-Fucose [cytosol] + H+ [cytosol]
   Genes: UTI89_C3209

102. Fumarate transport via proton symport (2 H) (periplasm) (r_FUMT2_2PP)
   Fumarate [periplasm] + 2 H+ [periplasm] => Fumarate [cytosol] + 2 H+ [cytosol]
   Genes: UTI89_C4102

103. succinate:fumarate antiporter (periplasm) (r_SUCFUMTPP)
   Fumarate [periplasm] + Succinate [cytosol] <=> Fumarate [cytosol] + Succinate [periplasm]
   Genes: (UTI89_C4775) or (UTI89_C4757) or (UTI89_C0629)

104. succinate transport via proton symport (2 H) (periplasm) (r_SUCCT2_2PP)
   2 H+ [periplasm] + Succinate [periplasm] => 2 H+ [cytosol] + Succinate [cytosol]
   Genes: UTI89_C4102

105. Citrate transport via succinate antiport (periplasm) (r_CITT7PP)
   Citrate [periplasm] + Succinate [cytosol] => Citrate [cytosol] + Succinate [periplasm]
   Genes: UTI89_C0620

106. Succintate transport via proton symport (3 H) (periplasm) (r_SUCCT2_3PP)
   3 H+ [periplasm] + Succinate [periplasm] => 3 H+ [cytosol] + Succinate [cytosol]
   Genes: (UTI89_C4757) or (UTI89_C4775)

107. succinate transport out via proton antiport (periplasm) (r_SUCCT3PP)
   H+ [periplasm] + Succinate [cytosol] => H+ [cytosol] + Succinate [periplasm]
   Genes: NONE

108. Tartrate/succinate antiporter (periplasm) (r_TARTRT7PP)
   Succinate [cytosol] + L-tartrate [periplasm] <=> Succinate [periplasm] + L-tartrate [cytosol]
   Genes: UTI89_C3535

109. Fumarate transport via proton symport (3 H) (periplasm) (r_FUMT2_3PP)
   Fumarate [periplasm] + 3 H+ [periplasm] => Fumarate [cytosol] + 3 H+ [cytosol]
   Genes: (UTI89_C4775) or (UTI89_C4757) or (UTI89_C0629)

110. sn-glycerol-3-phosphocholine transport via ABC system (periplasm) (r_G3PCABCPP)
   ATP [cytosol] + sn-Glycero-3-phosphocholine [periplasm] + H2O [cytosol] => ADP [cytosol] + sn-Glycero-3-phosphocholine [cytosol] + H+ [cytosol] + Phosphate [cytosol]
   Genes: UTI89_C3993 and UTI89_C3994 and UTI89_C3995 and UTI89_C3996

111. sn-glycerol-3-phosphoethanolamine transport via ABC system (periplasm) (r_G3PEABCPP)
   ATP [cytosol] + sn-Glycero-3-phosphoethanolamine [periplasm] + H2O [cytosol] => ADP [cytosol] + sn-Glycero-3-phosphoethanolamine [cytosol] + H+ [cytosol] + Phosphate [cytosol]
   Genes: UTI89_C3993 and UTI89_C3994 and UTI89_C3995 and UTI89_C3996

112. sn-glycerol-3-phosphoglycerol transport via ABC system (periplasm) (r_G3PGABCPP)
   ATP [cytosol] + Glycerophosphoglycerol [periplasm] + H2O [cytosol] => ADP [cytosol] + Glycerophosphoglycerol [cytosol] + H+ [cytosol] + Phosphate [cytosol]
   Genes: UTI89_C3993 and UTI89_C3994 and UTI89_C3995 and UTI89_C3996

113. sn-glycerol-3-phosphoethanolamine transport via ABC system (periplasm) (r_G3PIABCPP)
   ATP [cytosol] + sn-Glycero-3-phospho-1-inositol [periplasm] + H2O [cytosol] => ADP [cytosol] + sn-Glycero-3-phospho-1-inositol [cytosol] + H+ [cytosol] + Phosphate [cytosol]
   Genes: UTI89_C3993 and UTI89_C3994 and UTI89_C3995 and UTI89_C3996

114. sn-glycerol-3-phosphoserine transport via ABC system (periplasm) (r_G3PSABCPP)
   ATP [cytosol] + Glycerophosphoserine [periplasm] + H2O [cytosol] => ADP [cytosol] + Glycerophosphoserine [cytosol] + H+ [cytosol] + Phosphate [cytosol]
   Genes: UTI89_C3993 and UTI89_C3994 and UTI89_C3995 and UTI89_C3996

115. Glucose-6-phosphate transport via phosphate antiport (periplasm) (r_G6PT6_2PP)
   D-Glucose 6-phosphate [periplasm] + 2 Phosphate [cytosol] => D-Glucose 6-phosphate [cytosol] + 2 Phosphate [periplasm]
   Genes: UTI89_C4262

116. D-galactose transport via ABC system (periplasm) (r_GALABCPP)
   ATP [cytosol] + D-Galactose [periplasm] + H2O [cytosol] => ADP [cytosol] + D-Galactose [cytosol] + H+ [cytosol] + Phosphate [cytosol]
   Genes: UTI89_C2452 and UTI89_C2453 and UTI89_C2454

117. L-galactonate transport via proton symport (periplasm) (r_GALCTNLT2PP)
   L-Galactonate [periplasm] + H+ [periplasm] => L-Galactonate [cytosol] + H+ [cytosol]
   Genes: NONE

118. D-galactonate transport via proton symport (periplasm) (r_GALCTNT2PP)
   D-Galactonate [periplasm] + H+ [periplasm] => D-Galactonate [cytosol] + H+ [cytosol]
   Genes: UTI89_C4281

119. D-galactarte transport via proton symport, reversible (periplasm) (r_GALCTT2RPP)
   D-Galactarate [periplasm] + H+ [periplasm] <=> D-Galactarate [cytosol] + H+ [cytosol]
   Genes: (UTI89_C3197) or (UTI89_C3592)

120. D-galactose transport in via proton symport (periplasm) (r_GALT2PP)
   D-Galactose [periplasm] + H+ [periplasm] => D-Galactose [cytosol] + H+ [cytosol]
   Genes: UTI89_C3368

121. Galactitol transport via PEP:Pyr PTS (periplasm) (r_GALTPTSPP)
   Galactitol [periplasm] + Phosphoenolpyruvate [cytosol] => Galactitol 1-phosphate [cytosol] + Pyruvate [cytosol]
   Genes: UTI89_C2393 and UTI89_C2394 and UTI89_C2395 and UTI89_C2780 and UTI89_C2781

122. D-galacturonate transport via proton symport, reversible (periplasm) (r_GALURT2RPP)
   D-Galacturonate [periplasm] + H+ [periplasm] <=> D-Galacturonate [cytosol] + H+ [cytosol]
   Genes: UTI89_C3562

123. D-Glucosamine 6-phosphate transport via phosphate antiport (periplasm) (r_GAM6PT6_2PP)
   D-Glucosamine 6-phosphate [periplasm] + 2 Phosphate [cytosol] => D-Glucosamine 6-phosphate [cytosol] + 2 Phosphate [periplasm]
   Genes: UTI89_C4262

124. D-glucosamine transport via PEP:Pyr PTS (periplasm) (r_GAMPTSPP)
   D-Glucosamine [periplasm] + Phosphoenolpyruvate [cytosol] => D-Glucosamine 6-phosphate [cytosol] + Pyruvate [cytosol]
   Genes: UTI89_C2035 and UTI89_C2036 and UTI89_C2037 and UTI89_C2780 and UTI89_C2781

125. D-glucose transport via ABC system (periplasm) (r_GLCABCPP)
   ATP [cytosol] + D-Glucose [periplasm] + H2O [cytosol] => ADP [cytosol] + D-Glucose [cytosol] + H+ [cytosol] + Phosphate [cytosol]
   Genes: UTI89_C2452 and UTI89_C2453 and UTI89_C2454

126. D-gluconate transport via proton symport, reversible (periplasm) (r_GLCNT2RPP)
   D-Gluconate [periplasm] + H+ [periplasm] <=> D-Gluconate [cytosol] + H+ [cytosol]
   Genes: (UTI89_C3948) or (UTI89_C4912) or (UTI89_C3980)

127. D-glucose transport via PEP:Pyr PTS (periplasm) (r_GLCPTSPP)
   D-Glucose [periplasm] + Phosphoenolpyruvate [cytosol] => D-Glucose 6-phosphate [cytosol] + Pyruvate [cytosol]
   Genes: (UTI89_C1237 and UTI89_C2780 and UTI89_C2781 and UTI89_C2782) or (UTI89_C2035 and UTI89_C2036 and UTI89_C2037 and UTI89_C2780 and UTI89_C2781) or (UTI89_C1825 and UTI89_C2780 and UTI89_C2781 and UTI89_C2782)

128. D-glucarate transport via proton symport, reversible (periplasm) (r_GLCRT2RPP)
   D-Glucarate [periplasm] + H+ [periplasm] <=> D-Glucarate [cytosol] + H+ [cytosol]
   Genes: (UTI89_C3592) or (UTI89_C3197)

129. D-glucose transport in via proton symport (periplasm) (r_GLCT2PP)
   D-Glucose [periplasm] + H+ [periplasm] => D-Glucose [cytosol] + H+ [cytosol]
   Genes: UTI89_C3368

130. D-glucuronate transport via proton symport, reversible (periplasm) (r_GLCURT2RPP)
   D-Glucuronate [periplasm] + H+ [periplasm] <=> D-Glucuronate [cytosol] + H+ [cytosol]
   Genes: (UTI89_C4533) or (UTI89_C3562)

131. L-glutamine transport via ABC system (periplasm) (r_GLNABCPP)
   ATP [cytosol] + L-Glutamine [periplasm] + H2O [cytosol] => ADP [cytosol] + L-Glutamine [cytosol] + H+ [cytosol] + Phosphate [cytosol]
   Genes: UTI89_C0820 and UTI89_C0821 and UTI89_C0822

132. L-glutamate transport via ABC system (periplasm) (r_GLUABCPP)
   ATP [cytosol] + L-Glutamate [periplasm] + H2O [cytosol] => ADP [cytosol] + L-Glutamate [cytosol] + H+ [cytosol] + Phosphate [cytosol]
   Genes: UTI89_C0653 and UTI89_C0654 and UTI89_C0655 and UTI89_C0656

133. 4-aminobutyrate/glutamate antiport (periplasm) (r_GLUABUTT7PP)
   4-Aminobutanoate [cytosol] + L-Glutamate [periplasm] <=> 4-Aminobutanoate [periplasm] + L-Glutamate [cytosol]
   Genes: UTI89_C1723

134. 4-aminobutyrate transport in via proton symport (periplasm) (r_ABUTT2PP)
   4-Aminobutanoate [periplasm] + H+ [periplasm] => 4-Aminobutanoate [cytosol] + H+ [cytosol]
   Genes: UTI89_C3057

135. L-glutamate transport via proton symport, reversible (periplasm) (r_GLUT2RPP)
   L-Glutamate [periplasm] + H+ [periplasm] <=> L-Glutamate [cytosol] + H+ [cytosol]
   Genes: UTI89_C4705

136. Na+/glutamate symport (periplasm) (r_GLUT4PP)
   L-Glutamate [periplasm] + Sodium [periplasm] => L-Glutamate [cytosol] + Sodium [cytosol]
   Genes: UTI89_C4238

137. Glyceraldehyde facilitated diffusion (periplasm) (r_GLYALDTPP)
   D-Glyceraldehyde [periplasm] <=> D-Glyceraldehyde [cytosol]
   Genes: UTI89_C4552

138. Glycine betaine transport via ABC system (periplasm) (r_GLYBABCPP)
   ATP [cytosol] + Glycine betaine [periplasm] + H2O [cytosol] => ADP [cytosol] + Glycine betaine [cytosol] + H+ [cytosol] + Phosphate [cytosol]
   Genes: UTI89_C2430 and UTI89_C2432 and UTI89_C2433 and UTI89_C2434

139. Glycine betaine transport via proton symport (periplasm) (r_GLYBT2PP)
   Glycine betaine [periplasm] + H+ [periplasm] => Glycine betaine [cytosol] + H+ [cytosol]
   Genes: NONE

140. sn-Glycerol 3-phosphate transport via ABC system (periplasm) (r_GLYC3PABCPP)
   ATP [cytosol] + Glycerol 3-phosphate [periplasm] + H2O [cytosol] => ADP [cytosol] + Glycerol 3-phosphate [cytosol] + H+ [cytosol] + Phosphate [cytosol]
   Genes: UTI89_C3993 and UTI89_C3994 and UTI89_C3995 and UTI89_C3996

141. Glycerol-3-phosphate : phosphate antiporter (periplasm) (r_GLYC3PT6PP)
   Glycerol 3-phosphate [periplasm] + Phosphate [cytosol] => Glycerol 3-phosphate [cytosol] + Phosphate [periplasm]
   Genes: UTI89_C2551

142. D-glycerate transport via proton symport, reversible (periplasm) (r_GLYCAT2RPP)
   (R)-Glycerate [periplasm] + H+ [periplasm] <=> (R)-Glycerate [cytosol] + H+ [cytosol]
   Genes: (UTI89_C3592) or (UTI89_C3197)

143. glycolate transport via proton symport, reversible (periplasm) (r_GLYCLTT2RPP)
   Glycolate [periplasm] + H+ [periplasm] <=> Glycolate [cytosol] + H+ [cytosol]
   Genes: (UTI89_C4186) or (UTI89_C3422)

144. glycolate transport via sodium symport (periplasm) (r_GLYCLTT4PP)
   Glycolate [periplasm] + Sodium [periplasm] => Glycolate [cytosol] + Sodium [cytosol]
   Genes: UTI89_C4695

145. glycerol transport via channel (periplasm) (r_GLYCTPP)
   Glycerol [cytosol] <=> Glycerol [periplasm]
   Genes: (UTI89_C4552) or (spontaneous)

146. glycine transport in via proton symport (periplasm) (r_GLYT2PP)
   Glycine [periplasm] + H+ [periplasm] => Glycine [cytosol] + H+ [cytosol]
   Genes: UTI89_C4858

147. glycine transport in via sodium symport (periplasm) (r_GLYT4PP)
   Glycine [periplasm] + Sodium [periplasm] => Glycine [cytosol] + Sodium [cytosol]
   Genes: UTI89_C0008

148. guanosine transport in via proton symport (periplasm) (r_GSNT2PP)
   Guanosine [periplasm] + H+ [periplasm] => Guanosine [cytosol] + H+ [cytosol]
   Genes: UTI89_C3389

149. guanine transport in via proton symport (periplasm) (r_GUAT2PP)
   Guanine [periplasm] + H+ [periplasm] => Guanine [cytosol] + H+ [cytosol]
   Genes: UTI89_C4239

150. Guanine transport via diffusion (periplasm) (r_GUATPP)
   Guanine [periplasm] <=> Guanine [cytosol]
   Genes: NONE

151. H2O transport via diffusion (periplasm) (r_H2OTPP)
   H2O [periplasm] <=> H2O [cytosol]
   Genes: (UTI89_C0887) or (spontaneous)

152. h2s transport (periplasm) (r_H2ST1PP)
   Hydrogen sulfide [cytosol] => Hydrogen sulfide [periplasm]
   Genes: none (spontaneous)

153. hydrogen transport diffusion (periplasm) (r_H2TPP)
   H2 [periplasm] <=> H2 [cytosol]
   Genes: none (spontaneous)

154. hexanoate transport via proton symport, reversible (periplasm) (r_HEXT2RPP)
   H+ [periplasm] + Hexanoate (n-C6:0) [periplasm] <=> H+ [cytosol] + Hexanoate (n-C6:0) [cytosol]
   Genes: UTI89_C2535